One subsystem of Path2Models BMID000000141083, a genome-scale metabolic model of Veillonella parvula (strain ATCC 10790 / DSM 2008 / JCM 12972 / Te3): 12 reactions and 20 genes.
The model assigns no subsystems; reactions are grouped by the KEGG pathway of their KEGG reaction, so a group may be only a fragment of its pathway. Arrows are two-way because the pipeline did not curate directions.

1. Acetyl-CoA:acetyl-CoA C-acetyltransferase, EC 2.3.1.16, 2.3.1.9
   CoA + acetoacetyl-CoA(4-) <-> 2 acetyl-CoA(4-)  (intracellular)
   Genes: Vpar_0651
   KEGG R00238

2. Acetyl-CoA:formate C-acetyltransferase, EC 1.97.1.4, 2.3.1.54
   CoA + pyruvate <-> acetyl-CoA(4-) + formate  (intracellular)
   Genes: Vpar_0255 or Vpar_0470 or MetaCyc_GHOS_258_MONOMER or MetaCyc_GHOS_259_MONOMER
   KEGG R00212

3. pyruvate:ferredoxin 2-oxidoreductase (CoA-acetylating), EC 1.2.7.-, 1.2.7.1
   H(+) + CO(2) + reduced ferredoxin + acetyl-CoA(4-) <-> CoA + oxidized ferredoxin + pyruvate  (intracellular)
   Genes: Vpar_0255 or Vpar_0470 or Vpar_1390 or MetaCyc_GHOS_1435_MONOMER or MetaCyc_GHOS_1514_MONOMER
   KEGG R01196

4. pyruvate:pyruvate acetaldehydetransferase (decarboxylating), EC 2.2.1.6, 4.1.3.18
   H(+) + 2 pyruvate <-> CO(2) + 2-acetyllactate  (intracellular)
   Genes: Vpar_1438 or Vpar_1439 or MetaCyc_GHOS_1345_MONOMER or MetaCyc_GHOS_1346_MONOMER or MetaCyc_GHOS_1483_MONOMER or MetaCyc_GHOS_1484_MONOMER
   KEGG R00006, R00226

5. Glutaconyl-1-CoA carboxy-lyase, EC 1.3.8.6, 4.1.1.70
   H(+) + trans-glutaconyl-CoA <-> CO(2) + crotonoyl-CoA(4-)  (intracellular)
   Genes: Vpar_1240
   KEGG R03028

6. (3R)-3-Hydroxybutanoyl-CoA hydro-lyase, EC 1.1.1.36, 4.2.1.55
   H2O + crotonoyl-CoA(4-) <-> (R)-3-hydroxybutanoyl-CoA(4-)  (intracellular)
   Genes: MetaCyc_GHOS_381_MONOMER
   KEGG R03027

7. (S)-3-Hydroxybutanoyl-CoA hydro-lyase, EC 4.2.1.-, 4.2.1.116, 4.2.1.17, 4.2.1.55
   H2O + crotonoyl-CoA(4-) <-> (S)-3-hydroxybutanoyl-CoA(4-)  (intracellular)
   Genes: MetaCyc_GHOS_1493_MONOMER
   KEGG R03026

8. L-glutamate 1-carboxy-lyase (4-aminobutanoate-forming), EC 4.1.1.15, 4.1.1.19
   H(+) + L-glutamate <-> CO(2) + 4-aminobutanoate  (intracellular)
   Genes: MetaCyc_GHOS_958_MONOMER
   KEGG R00261

9. Butanoyl-CoA:acetate CoA-transferase, EC 2.8.3.8
   acetyl-CoA(4-) + butyrate <-> butanoyl-CoA + acetate  (intracellular)
   KEGG R01179

10. butanal:NADP+ oxidoreductase (CoA-acylating), EC 1.2.1.10, 1.2.1.57
   H(+) + butanoyl-CoA + NADPH <-> butanal + CoA + NADP(+)  (intracellular)
   KEGG R01173

11. R03545, EC 1.1.1.-
   H(+) + butanal + NADPH <-> butan-1-ol + NADP(+)  (intracellular)
   KEGG R03545

12. Succinate:ubiquinone oxidoreductase, EC 1.3.5.1
   succinate(2-) + Ubiquinone <-> Ubiquinol + fumarate(2-)  (intracellular)
   Genes: Vpar_1704 or Vpar_1705
   KEGG R02164

Subsystem: Butanoate metabolism